O-glycan degradation in Bacillus cereus BAG1X2 2
Subsystem of AGORA2 Bacillus cereus BAG1X2 2, a genome-scale metabolic model of Bacillus cereus BAG1X2 2, version 2.01. It holds 5 reactions and 2 genes.

1. GD1b synthase
   CMP-N-acetyl-beta-neuraminate(2-) + ganglioside GM1 <-> CMP + GD1b + H+  (cytosol)
   Genes: ICK_RS06750

2. GD2 synthase
   N-Acetyl-D-galactosaminyl-1,4-beta-N-acetylneuraminyl-2,3-alpha-D- galactosyl-1,4-beta-D-glucosylceramide + CMP-N-acetyl-beta-neuraminate(2-) <-> CMP + GD2 + H+  (cytosol)
   Genes: ICK_RS06750

3. GQ1 synthase
   CMP-N-acetyl-beta-neuraminate(2-) + GT1a <-> CMP + GQ1 + H+  (cytosol)
   Genes: ICK_RS06750

4. GT1b synthase
   CMP-N-acetyl-beta-neuraminate(2-) + N-acetylneuraminosyl-D-galactosyl-N-acetyl-D-galactosaminyl-(N-acetylneuraminosyl)-D-galactosyl-D-glucosylceramide dianion <-> CMP + GT1b + H+  (cytosol)
   Genes: ICK_RS06750

5. Sialidase, Cytosol (Neu2)
   GT1b + H2O -> N-acetylneuraminate + GD1b  (cytosol)
   Genes: ICK_RS08950

Genes: ICK_RS06750, ICK_RS08950